Cardiolipin Biosynthesis CL(20:3(11Z,14Z,17Z)/16:0/14:0/18:0) (SMP0312413)

Organism: Mus musculus
Category: Metabolite Pathway / Metabolic

Description:
Cardiolipin (CL) is an important component of the inner mitochondrial membrane where it constitutes about 20% of the total lipid composition. It is essential for the optimal function of numerous enzymes that are involved in mitochondrial energy metabolism (Wikipedia). Cardiolipin biosynthesis occurs mainly in the mitochondria, but there also exists an alternative synthesis route for CDP-diacylglycerol that takes place in the endoplasmic reticulum. This second route may supplement this pathway. All membrane-localized enzymes are coloured dark green in the image. First, dihydroxyacetone phosphate (or glycerone phosphate) from glycolysis is used by the cytosolic enzyme glycerol-3-phosphate dehydrogenase [NAD(+)] to synthesize sn-glycerol 3-phosphate. Second, the mitochondrial outer membrane enzyme glycerol-3-phosphate acyltransferase esterifies an acyl-group to the sn-1 position of sn-glycerol 3-phosphate to form 1-acyl-sn-glycerol 3-phosphate (lysophosphatidic acid or LPA). Third, the enzyme 1-acyl-sn-glycerol-3-phosphate acyltransferase converts LPA into phosphatidic acid (PA or 1,2-diacyl-sn-glycerol 3-phosphate) by esterifying an acyl-group to the sn-2 position of the glycerol backbone. PA is then transferred to the inner mitochondrial membrane to continue cardiolipin synthesis. Fourth, magnesium-dependent phosphatidate cytidylyltransferase catalyzes the conversion of PA into CDP-diacylglycerol. Fifth, CDP-diacylglycerol--glycerol-3-phosphate 3-phosphatidyltransferase synthesizes phosphatidylglycerophosphate (PGP). Sixth, phosphatidylglycerophosphatase and protein-tyrosine phosphatase dephosphorylates PGP to form phosphatidylglycerol (PG). Last, cardiolipin synthase catalyzes the synthesis of cardiolipin by transferring a phosphatidyl group from a second CDP-diacylglycerol to PG. It requires a divalent metal cation cofactor.

Proteins:
Glycerol-3-phosphate dehydrogenase [NAD(+)], cytoplasmic (Gpd1, P13707); Glycerol-3-phosphate dehydrogenase [NAD(+)], cytoplasmic (Gpd1, Q5DTS5); 1-Acyl-sn-glycerol-3-phosphate acyltransferase epsilon (Agpat5, Q9D1E8); 1-acyl-sn-glycerol-3-phosphate acyltransferase epsilon (Agpat5, Q8CGN6); Phosphatidate cytidylyltransferase 2 (Cds2, Q99L43); Phosphatidate cytidylyltransferase 2 (Cds2, Q6NSU1); CDP-diacylglycerol--glycerol-3-phosphate 3-phosphatidyltransferase, mitochondrial (Pgs1, Q8BHF7); CDP-diacylglycerol--glycerol-3-phosphate 3-phosphatidyltransferase, mitochondrial (Pgs1, Q8R4R7); Phosphatidylglycerophosphatase and protein-tyrosine phosphatase 1 (Ptpmt1, Q66GT5); Phosphatidylglycerophosphatase and protein-tyrosine phosphatase 1 (Ptpmt1, Q9D622); Glycerol-3-phosphate acyltransferase; Cardiolipin synthase

Genes in the diagram:
Gpam, Crls1

Metabolites:
CDP-DG(14:0/18:0); Coenzyme A; Cytidine monophosphate; Cytidine triphosphate; Dihydroxyacetone phosphate; Eicosatrienoyl-CoA; Glycerol 3-phosphate; Hydrogen Ion; NAD; NADH; PG(16:0/16:0); Phosphate; Pyrophosphate; Water

Reactions among these elements:
1. Dihydroxyacetone phosphate + NADH => Glycerol 3-phosphate + NAD; catalysed by Glycerol-3-phosphate dehydrogenase [NAD(+)], cytoplasmic (Gpd1)

References:
PMID 3027100, PMID 3755721, PMID 3015943, PMID 1721057, PMID 16682971, PMID 16141072